Automatically generated model for Zebrafish-Skin-wt - Zebrafish-Skin-wt (SimonLammmm/ad-pd-retinoid): Drug metabolism - cytochrome P450
Organism: an organism or community that the file does not name
18 reactions.
The model file names no subsystems; reactions are grouped by the subsystem or pathway that their identifiers have in BiGG, VMH, KEGG or MetaCyc, so a group may be only a fragment of its pathway.

1. [endoplasmic reticulum membrane] (R2256_c), EC 1.14.14.1
   Hydroxytamoxifen <=> Endoxifen  (membrane)

2. [endoplasmic reticulum membrane] (R2257_r), EC 1.14.14.1
   Hydroxytamoxifen <=> Endoxifen  (membrane)

3. carboxyphosphamide:NAD+ oxidoreductase [cytosol] (R2274_c), EC 1.2.1.5
   H2O + NAD+ + Aldophosphamide => NADH + H+ + Carboxyphosphamide  (cytoplasm)

4. carboxyphosphamide:NADP+ oxidoreductase [cytosol] (R2275_c), EC 1.2.1.5
   H2O + NADP+ + Aldophosphamide <=> NADPH + H+ + Carboxyphosphamide  (cytoplasm)

5. [endoplasmic reticulum membrane] (R2293_c), EC 1.14.14.1
   NADPH [cytoplasm] + O2 [cytoplasm] + H+ [cytoplasm] + Carbamazepine [cytoplasm] <=> H2O [cytoplasm] + NADP+ [cytoplasm] + Carbamazepine epoxide [membrane]

6. [endoplasmic reticulum membrane] (R2294_r), EC 1.14.14.1
   NADPH [endoplasmic reticulum lumen] + O2 [endoplasmic reticulum lumen] + H+ [endoplasmic reticulum lumen] + Carbamazepine [endoplasmic reticulum lumen] <=> H2O [endoplasmic reticulum lumen] + NADP+ [endoplasmic reticulum lumen] + Carbamazepine epoxide [membrane]

7. [endoplasmic reticulum membrane] (R2295_c), EC 1.14.14.1
   NADPH [cytoplasm] + O2 [cytoplasm] + H+ [cytoplasm] + Carbamazepine [cytoplasm] <=> H2O [cytoplasm] + NADP+ [cytoplasm] + 3-Hydroxycarbamazepine [membrane]

8. [endoplasmic reticulum membrane] (R2296_r), EC 1.14.14.1
   NADPH [endoplasmic reticulum lumen] + O2 [endoplasmic reticulum lumen] + H+ [endoplasmic reticulum lumen] + Carbamazepine [endoplasmic reticulum lumen] <=> H2O [endoplasmic reticulum lumen] + NADP+ [endoplasmic reticulum lumen] + 3-Hydroxycarbamazepine [membrane]

9. [endoplasmic reticulum membrane] (R2297_c), EC 1.14.14.1
   2-Hydroxycarbamazepine <=> 2-Hydroxyiminostilbene  (membrane)

10. [endoplasmic reticulum membrane] (R2298_r), EC 1.14.14.1
   2-Hydroxycarbamazepine <=> 2-Hydroxyiminostilbene  (membrane)

11. [endoplasmic reticulum membrane] (R2299_c), EC 1.14.14.1
   Methadone <=> EDDP  (membrane)

12. [endoplasmic reticulum membrane] (R2300_r), EC 1.14.14.1
   Methadone <=> EDDP  (membrane)

13. [endoplasmic reticulum membrane] (R2301_c), EC 1.14.14.1
   EDDP <=> EMDP  (membrane)

14. [endoplasmic reticulum membrane] (R2302_r), EC 1.14.14.1
   EDDP <=> EMDP  (membrane)

15. [endoplasmic reticulum membrane] (R2303_c), EC 1.14.14.1
   LAAM <=> nor-LAAM  (membrane)

16. [endoplasmic reticulum membrane] (R2304_r), EC 1.14.14.1
   LAAM <=> nor-LAAM  (membrane)

17. [endoplasmic reticulum membrane] (R2305_c), EC 1.14.14.1
   nor-LAAM <=> dinor-LAAM  (membrane)

18. [endoplasmic reticulum membrane] (R2306_r), EC 1.14.14.1
   nor-LAAM <=> dinor-LAAM  (membrane)